Cardiolipin Biosynthesis CL(10:0/a-15:0/19:0/19:0) (SMP0179668)

Organism: Homo sapiens
Category: Metabolic

Reactions among these elements
1. Dihydroxyacetone phosphate + NADH => Glycerol 3-phosphate + NAD; catalysed by Glycerol-3-phosphate dehydrogenase [NAD(+)], cytoplasmic (GPD1)
2. Decanoyl-CoA + Glycerol 3-phosphate => Coenzyme A + LysoPA(10:0/0:0); catalysed by Glycerol-3-phosphate acyltransferase (GPAM), glycerol-3-phosphate acyltransferase
3. LysoPA(10:0/0:0) + Anteisopentadecanoyl-CoA => Coenzyme A + PA(10:0/a-15:0); catalysed by 1-Acyl-sn-glycerol-3-phosphate acyltransferase epsilon

Proteins
Glycerol-3-phosphate dehydrogenase [NAD(+)], cytoplasmic (GPD1, P21695); 1-Acyl-sn-glycerol-3-phosphate acyltransferase epsilon (AGPAT5, Q9NUQ2); Phosphatidate cytidylyltransferase 2 (CDS2, O95674); CDP-diacylglycerol--glycerol-3-phosphate 3-phosphatidyltransferase, mitochondrial (PGS1, Q32NB8); Phosphatidylglycerophosphatase and protein-tyrosine phosphatase 1 (PTPMT1, Q8WUK0); Cardiolipin synthase (CRLS1, Q9UJA2); Glycerol-3-phosphate acyltransferase

Genes in the diagram
GPAM

Metabolites
Anteisopentadecanoyl-CoA; CDP-DG(19:0/19:0); Coenzyme A; Cytidine monophosphate; Cytidine triphosphate; Decanoyl-CoA; Dihydroxyacetone phosphate; Glycerol 3-phosphate; Hydrogen Ion; LysoPA(10:0/0:0); NAD; NADH; PA(10:0/a-15:0); PG(16:0/16:0); Phosphate; Pyrophosphate; Water

Summary
Cardiolipin (CL) is an important component of the inner mitochondrial membrane where it constitutes about 20% of the total lipid composition. It is essential for the optimal function of numerous enzymes that are involved in mitochondrial energy metabolism (Wikipedia). Cardiolipin biosynthesis occurs mainly in the mitochondria, but there also exists an alternative synthesis route for CDP-diacylglycerol that takes place in the endoplasmic reticulum. This second route may supplement this pathway. All membrane-localized enzymes are coloured dark green in the image. First, dihydroxyacetone phosphate (or glycerone phosphate) from glycolysis is used by the cytosolic enzyme glycerol-3-phosphate dehydrogenase [NAD(+)] to synthesize sn-glycerol 3-phosphate. Second, the mitochondrial outer membrane enzyme glycerol-3-phosphate acyltransferase esterifies an acyl-group to the sn-1 position of sn-glycerol 3-phosphate to form 1-acyl-sn-glycerol 3-phosphate (lysophosphatidic acid or LPA). Third, the enzyme 1-acyl-sn-glycerol-3-phosphate acyltransferase converts LPA into phosphatidic acid (PA or 1,2-diacyl-sn-glycerol 3-phosphate) by esterifying an acyl-group to the sn-2 position of the glycerol backbone. PA is then transferred to the inner mitochondrial membrane to continue cardiolipin synthesis. Fourth, magnesium-dependent phosphatidate cytidylyltransferase catalyzes the conversion of PA into CDP-diacylglycerol. Fifth, CDP-diacylglycerol--glycerol-3-phosphate 3-phosphatidyltransferase synthesizes phosphatidylglycerophosphate (PGP). Sixth, phosphatidylglycerophosphatase and protein-tyrosine phosphatase dephosphorylates PGP to form phosphatidylglycerol (PG). Last, cardiolipin synthase catalyzes the synthesis of cardiolipin by transferring a phosphatidyl group from a second CDP-diacylglycerol to PG. It requires a divalent metal cation cofactor.

References
PMID 16678169, PMID 21173190, PMID 22409430, PMID 16460752, PMID 24549054, PMID 7772607, PMID 14702039, PMID 17974005